# Bacterial secretion system - Sulfitobacter sp. JL08
KEGG pathway suli03070
Organism: Sulfitobacter sp. JL08 (Prokaryotes > Bacteria > Alphaproteobacteria > Sulfitobacter)
Projected from a reference pathway through KEGG orthologs, so not all of it need apply to this organism.
Class: Environmental Information Processing > Membrane transport

Gram-negative bacteria secrete a wide range of proteins whose functions include biogenesis of organelles, such as pilli and flagella, nutrient acquisition, virulence, and efflux of drugs and other toxins. Six distinct secretion systems have been shown to mediate protein export through the inner and outer membranes of Gram-negative bacteria. These pathways are highly conserved throughout the Gram-negative bacterial species. In Gram-positive bacteria, secreted proteins are commonly translocated across the single membrane by the Sec pathway or the two-arginine (Tat) pathway.

## Genes
C1J05_14890: transporter [K12340]
secD (C1J05_08445): protein translocase subunit SecD [K03072]
secF (C1J05_08450): protein translocase subunit SecF [K03074]
C1J05_02240: preprotein translocase subunit SecE [K03073]
C1J05_05455: preprotein translocase subunit SecG [K03075]
C1J05_02430: preprotein translocase subunit SecY [K03076]
yajC (C1J05_08440): preprotein translocase subunit YajC [K03210]
C1J05_02545: membrane protein insertase YidC [K03217]
C1J05_20395: preprotein translocase subunit SecA [K03070; EC 7.4.2.8]
C1J05_05590: signal recognition particle-docking protein FtsY [K03110]
C1J05_20680: protein-export chaperone SecB [K03071]
C1J05_01865: signal recognition particle protein [K03106; EC 3.6.5.4]
C1J05_13160: Sec-independent protein translocase TatA [K03116]
tatB (C1J05_13155): twin-arginine translocase subunit TatB [K03117]
tatC (C1J05_13150): twin-arginine translocase subunit TatC [K03118]
